One subsystem of AGORA2 Bacillus cereus F837, a genome-scale metabolic model of Bacillus cereus F837, version 2.01: 26 reactions and 19 genes.

reaction | equation | compartment | EC | gene rule | PMID
Chorismate pyruvate lyase | chorismate => 4-hydroxybenzoate + Pyruvate | cytosol | 4.1.3.40 | - | -
Hydroxybenzoate octaprenyltransferase | 4-hydroxybenzoate + all-trans-Octaprenyl diphosphate => 3-Octaprenyl-4-hydroxybenzoate + Diphosphate | cytosol | 2.5.1.39 | - | -
Octaprenyl-hydroxybenzoate decarboxylase | 3-Octaprenyl-4-hydroxybenzoate + H+ => 2-Octaprenylphenol + CO2 | cytosol | 4.1.1.- | - | -
2-Octaprenylphenol hydroxylase (anaerobic) | 2-Octaprenylphenol + 2 ATP + 3 H2O + NAD+ => 2-Octaprenyl-6-hydroxyphenol + 2 ADP + 3 H+ + NADH + 2 phosphate | cytosol | - | - | -
2-octaprenyl-6-hydroxyphenol methylase | 2-Octaprenyl-6-hydroxyphenol + S-Adenosyl-L-methionine => 2-Octaprenyl-6-methoxyphenol + S-Adenosyl-L-homocysteine + H+ | cytosol | 2.1.1.222, 2.1.1.64 | WP_000444380.1 or BCF_RS06015 | -
2-octaprenyl-6-methoxyphenol hydroxylase (anaerobic) | 2-Octaprenyl-6-methoxyphenol + 2 ATP + 3 H2O + NAD+ => 2-Octaprenyl-6-methoxy-1,4-benzoquinol + 2 ADP + 3 H+ + NADH + 2 phosphate | cytosol | 1.14.13.- | - | -
2-Octaprenyl-6-methoxy-benzoquinol methylase | 2-Octaprenyl-6-methoxy-1,4-benzoquinol + S-Adenosyl-L-methionine => 2-Octaprenyl-3-methyl-6-methoxy- 1,4-benzoquinol + S-Adenosyl-L-homocysteine + H+ | cytosol | 2.1.1.201 | - | -
2-Octaprenyl-3-methyl-6-methoxy-1,4-benzoquinol hydroxylase (anaerobic) | 2-Octaprenyl-3-methyl-6-methoxy- 1,4-benzoquinol + 2 ATP + 3 H2O + NAD+ => 2-Octaprenyl-3-methyl-5-hydroxy-6-methoxy-1,4-benzoquinol + 2 ADP + 3 H+ + NADH + 2 phosphate | cytosol | 1.14.13.- | - | -
3-Dimethylubiquinonol 3-methyltransferase | 2-Octaprenyl-3-methyl-5-hydroxy-6-methoxy-1,4-benzoquinol + S-Adenosyl-L-methionine => S-Adenosyl-L-homocysteine + H+ + Ubiquinol-8 | cytosol | 2.1.1.64 | - | -
S-adenosylmethione,2-demthylmenaquinone methyltransferase (menaquinone 7) | S-Adenosyl-L-homocysteine + Menaquinol 7 + NADP+ => 2-Demethylmenaquinone 7 + S-Adenosyl-L-methionine + NADPH | cytosol | - | - | -
1,4-dihydroxy-2-naphthoate polyprenyltransferase | 2-Demethylmenaquinone 7 + CO2 + NADH + Diphosphate => 1,4-Dihydroxy-2-naphthoate + all-trans-Heptaprenyl diphosphate + NAD+ | cytosol | 2.5.1.74 | - | -
1,4-dihydroxy-2-naphthoate octaprenyltransferase (EC 2.5.1.74) | 1,4-Dihydroxy-2-naphthoate + Phytyl diphosphate <=> CO2 + Demethylphylloquinone + H+ + Diphosphate | cytosol | 2.5.1.74 | WP_000425747.1 | -
2-heptaprenyl-1,4-naphthoquinone methyltransferase (EC 2.1.1.163) | S-Adenosyl-L-methionine + Demethylphylloquinone <=> S-Adenosyl-L-homocysteine + H+ + phylloquinone | cytosol | 2.1.1.- | (BCF_RS03145 or BCF_RS16355) or (WP_000444380.1 or BCF_RS06015) | -
1,4-dihydroxy-2-naphthoate octaprenyltransferase | 1,4-Dihydroxy-2-naphthoate + all-trans-Octaprenyl diphosphate => 2-Demethylmenaquinone 8 + CO2 + H+ + Diphosphate | cytosol | - | - | -
S-adenosylmethione:2-demthylmenaquinone methyltransferase (menaquinone 8) | 2-Demethylmenaquinone 8 + S-Adenosyl-L-methionine => S-Adenosyl-L-homocysteine + H+ + Menaquinone 8 | cytosol | - | BCF_RS03145 or BCF_RS16355 | -
1,4-dihydroxy-2-naphthoate octaprenyltransferase | 1,4-Dihydroxy-2-naphthoate + H+ + all-trans-Octaprenyl diphosphate => 2-Demethylmenaquinol 8 + CO2 + Diphosphate | cytosol | 2.5.1.74 | WP_000425747.1 | -
S-adenosylmethione:2-demthylmenaquinole methyltransferase (menaquinone 8) | 2-Demethylmenaquinol 8 + S-Adenosyl-L-methionine => S-Adenosyl-L-homocysteine + H+ + Menaquinol 8 | cytosol | 2.1.1.163 | - | -
2 succinyl 6 hydroxy 2 4 cyclohexadiene 1 carboxylate synthase | 2-Oxoglutarate + H+ + Isochorismate <=> 2-Succinyl-6-hydroxy-2,4-cyclohexadiene-1-carboxylate + CO2 + Pyruvate | cytosol | 4.2.99.20, 2.2.1.9 | - | -
O-succinylbenzoate-CoA synthase | 2-Succinyl-6-hydroxy-2,4-cyclohexadiene-1-carboxylate => H2O + o-Succinylbenzoate | cytosol | 4.2.1.- | WP_000403283.1 or BCF_RS23940 | -
o-succinylbenzoate-CoA ligase | ATP + CoA + o-Succinylbenzoate => AMP + Diphosphate + O-Succinylbenzoyl-CoA | cytosol | 6.2.1.26 | BCF_RS23945 | -
1,4-dihydroxy-2-naphthoyl-CoA synthase | H+ + O-Succinylbenzoyl-CoA => 1,4-Dihydroxy-2-naphthoyl-CoA + H2O | cytosol | - | BCF_RS23950 or (BCF_RS12560 or WP_000775426.1) | -
1,4-dihydroxy-2-naphthoyl-CoA hydrolase | 1,4-Dihydroxy-2-naphthoyl-CoA + H2O => CoA + 1,4-Dihydroxy-2-naphthoate + H+ | cytosol | - | - | -
naphthoate synthase | O-Succinylbenzoyl-CoA => CoA + 1,4-Dihydroxy-2-naphthoate | cytosol | 4.1.3.36 | BCF_RS23950 or (BCF_RS12560 or WP_000775426.1) | -
isochorismate synthase | chorismate <=> Isochorismate | cytosol | 5.4.99.6 | BCF_RS23965 or BCF_RS11615 or (BCF_RS23965 or WP_001001954.1 or WP_000616715.1) or (WP_000616715.1 or BCF_RS23965 or WP_001001954.1) | -
2-succinyl-5-enolpyruvyl-6-hydroxy-3-cyclohexene-1-carboxylic-acid synthase | 2-Oxoglutarate + H+ + Isochorismate => 2-Succinyl-5-enolpyruvyl-6-hydroxy-3-cyclohexene-1-carboxylate + CO2 | cytosol | 2.2.1.9 | WP_001059235.1 or BCF_RS23960 | -
2-succinyl-6-hydroxy-2,4-cyclohexadiene-1-carboxylate synthase | 2-Succinyl-5-enolpyruvyl-6-hydroxy-3-cyclohexene-1-carboxylate => 2-Succinyl-6-hydroxy-2,4-cyclohexadiene-1-carboxylate + Pyruvate | cytosol | 4.2.99.20 | WP_001103368.1 or BCF_RS23955 | -

Subsystem: Ubiquinone and other terpenoid-quinone biosynthesis